Phenylalanine metabolism in Bombilactobacillus mellifer
Subsystem of Lactobacillus mellifer strain Bin4 (Tjmoutinho/Lactobacillus), a genome-scale metabolic model of Bombilactobacillus mellifer. It holds 3 reactions and 2 genes.
The model file names no subsystems; reactions are grouped by the subsystem or pathway that their identifiers have in BiGG, VMH, KEGG or MetaCyc, so a group may be only a fragment of its pathway.

reaction | equation | compartment | EC | gene rule | PMID
rxn00171_c: acetaldehyde:NAD+ oxidoreductase (CoA-acetylating) | NAD + CoA + Acetaldehyde ⇌ NADH + Acetyl-CoA + H+ | cytosol | 1.2.1.10 | 1218492_._5_._peg_._1521 | -
rxn01895_c: 2-Hydroxy-6-oxonona-2,4-diene-1,9-dioate succinylhydrolase | H2O + 2-Hydroxy-6-oxonona-2,4-diene-1,9-dioate → Succinate + H+ + Oxopent-4-enoate | cytosol | 3.7.1.-, 3.7.1.14 | 1218492_._5_._peg_._613 | -
rxn04604_c: 2-hydroxy-6-ketononotrienedioate hydrolase | H2O + 2-Hydroxy-6-ketononatrienedioate → H+ + Fumarate + Oxopent-4-enoate | cytosol | 3.7.1.-, 3.7.1.14 | 1218492_._5_._peg_._613 | -

Genes: 1218492_._5_._peg_._1521, 1218492_._5_._peg_._613